Galactose Degradation/Leloir Pathway (SMP0644964)

Organism: Campylobacter curvus 525.92
Category: Metabolite Pathway / Metabolic
Propagated by homology from SMP0000903

Description:
The degradation of galactose, also known as Leloir pathway, requires 3 main enzymes once Beta-D-galactose has been converted to galactose through an Aldose-1-epimerase. These are: galactokinase , galactose-1-phosphate uridylyltransferase and UDP-glucose 4-epimerase. Beta-D-galactose can be uptaken from the environment through a galactose proton symporter. It can also be produced by lactose degradation involving a lactose permease to uptake lactose from the environment and a beta-galactosidase to turn lactose into Beta-D-galactose. Galactose is degraded through the following process: Beta-D-galactose is introduced into the cytoplasm through a galactose proton symporter, or it can be synthesized from an alpha lactose that is introduced into the cytoplasm through a lactose permease. Alpha lactose interacts with water through a beta-galactosidase resulting in a beta-D-glucose and beta-D-galactose. Beta-D-galactose is isomerized into D-galactose. D-Galactose undergoes phosphorylation through a galactokinase, hence producing galactose 1 phosphate. On the other side of the pathway, a gluose-1-phosphate (product of the interaction of alpha-D-glucose 6-phosphate with a phosphoglucomutase resulting in a alpha-D-glucose-1-phosphate, an isomer of Glucose 1-phosphate, or an isomer of Beta-D-glucose 1-phosphate) interacts with UTP and a hydrogen ion in order to produce a uridine diphosphate glucose. This is followed by the interaction of galactose-1-phosphate with an established amount of uridine diphosphate glucose through a galactose-1-phosphate uridylyltransferase, which in turn output a glucose-1-phosphate and a uridine diphosphate galactose. The glucose -1-phosphate is transformed into a uridine diphosphate glucose through UTP--glucose-1-phosphate uridylyltransferase. The product, uridine diphosphate glucose, can undergo a reversible reaction in which it can be turned into uridine diphosphategalactose through an UDP-glucose 4-epimerase, and so the cycle can keep going as long as more lactose or galactose is imported into the cell.